Propanoate metabolism in Streptococcus pneumoniae SP19 BS75
Subsystem of AGORA2 Streptococcus pneumoniae SP19 BS75, a genome-scale metabolic model of Streptococcus pneumoniae SP19 BS75, version 2.01. It holds 3 reactions and 4 genes.

1. 2-Oxobutanoate formate lyase (OBTFL), EC 2.3.1.54
   2-Oxobutanoate + Coenzyme A => Formate + Propanoyl-CoA  (cytosol)
   Genes: CGSSP19BS75_RS16430 or CGSSP19BS75_RS24385
   MetaNetX MNXR3938

2. Phosphate acetyltransferase (PTA2), EC 2.3.1.8
   hydrogenphosphate + Propanoyl-CoA => Coenzyme A + Propanoyl phosphate  (cytosol)
   Genes: CGSSP19BS75_RS22760
   MetaNetX MNXR4501

3. Propionate kinase (PPAKr), EC 2.7.2.1
   ADP + Propanoyl phosphate <=> ATP + Propionate  (cytosol)
   Genes: CGSSP19BS75_RS19175
   MetaNetX MNXR4375

Genes: CGSSP19BS75_RS16430, CGSSP19BS75_RS24385, CGSSP19BS75_RS19175, CGSSP19BS75_RS22760